Glyoxylate and dicarboxylate metabolism in Phocaeicola coprocola DSM 17136
Subsystem of 470145.6 (emmamglass/ProbioticsAndWomensHealth), a genome-scale metabolic model of Phocaeicola coprocola DSM 17136. It holds 9 reactions and 15 genes.
The model file names no subsystems; reactions are grouped by the subsystem or pathway that their identifiers have in BiGG, VMH, KEGG or MetaCyc, so a group may be only a fragment of its pathway.
Gene identifiers with a prefix, such as pcag:NCTC12856_01314, appear to be sequence matches in KEGG and can belong to other species.

- 2 H2O2 → O2 + 2 H2O in the cytosol. CAT (EC 1.11.1.21, 1.11.1.6), encoded by pcag:NCTC12856_01314.
- Glycine + NAD + Tetrahydrofolate ⇌ NADH + CO2 + NH3 + 5-10-Methylenetetrahydrofolate in the cytosol. Aminomethyltransferase (EC 1.4.4.2, 1.8.1.4, 2.1.2.10), encoded by bsa:Bacsa_3405 or bsa:Bacsa_0657 or bsa:Bacsa_1983 or bdo:EL88_24795.
- Ethylmalonyl-CoA ⇌ (2R)-ethylmalonyl-CoA in the cytosol. (2S)-ethylmalonyl-CoA epimerase (EC 5.1.99.1), encoded by bcel:BcellWH2_04429.
- NAD + Formate → NADH + CO2 in the cytosol. Nad+ Oxidoreductase (EC 1.17.1.9, 1.2.1.2), encoded by tos:Theos_1375.
- 4-Hydroxy-2-oxoglutarate ⇌ Pyruvate + Glyoxalate in the cytosol. 2-Keto-4-Hydroxyglutaric Aldolase (EC 4.1.3.16, 4.1.3.42), encoded by bsa:Bacsa_3563.
- Glycolate + NAD ⇌ NADH + Glyoxalate + H+ in the cytosol. Glycolate dehydrogenase (NAD) (EC 1.1.1.26, 1.1.1.29, 1.1.99.14), encoded by pdi:BDI_1734 or bsa:Bacsa_1522.
- 2-Phosphoglycolate + H2O → Phosphate + Glycolate in the cytosol. Phosphoglycolate Phosphatase, Glyoxysomal (EC 3.1.3.18), encoded by bsa:Bacsa_1240 or bsa:Bacsa_3295.
- O2 + Glycolate → H2O2 + Glyoxalate in the cytosol. (S)-2-Hydroxy-Acid Oxidase (EC 1.1.3.15), encoded by puf:UFO1_2772 or dru:Desru_2137.
- 1,2-Ethanediol + NAD ⇌ NADH + H+ + Glycolaldehyde in the cytosol. 1,2-Ethanediol:Nad+ Oxidoreductase (EC 1.1.1.77), encoded by bsa:Bacsa_2637.